One subsystem of agita_genomic (mishakula-group/Dechloromonas_agitata_GSM), a genome-scale metabolic model of an organism or community that the file does not name: 23 reactions and 16 genes.

reaction | equation | compartment | EC | gene rule | PMID
(S)-malate:NAD+ oxidoreductase (decarboxylating) | NAD-c0 + L-Malate-c0 -> CO2-c0 + Pyruvate-c0 + NADH-c0 | cytosol | 1.1.1.38 | NZ_KI912532_1_1171685_1172851 or NZ_KI912532_1_247494_246328 | - Closed in the default model.
ATP:oxaloacetate carboxy-lyase (transphosphorylating;phosphoenolpyruvate-forming) | ATP-c0 + Oxaloacetate-c0 <-> CO2-c0 + ADP-c0 + Phosphoenolpyruvate-c0 | cytosol | 4.1.1.49 | - | -
ATP:3-phospho-D-glycerate 1-phosphotransferase | ATP-c0 + 3-Phosphoglycerate-c0 <-> ADP-c0 + 1,3-Bisphospho-D-glycerate-c0 | cytosol | 2.7.2.3 | NZ_KI912532_1_319259_320434 | -
D-glyceraldehyde-3-phosphate:NAD+ oxidoreductase (phosphorylating) | Phosphate-c0 + NAD-c0 + Glyceraldehyde3-phosphate-c0 <-> H+-c0 + NADH-c0 + 1,3-Bisphospho-D-glycerate-c0 | cytosol | 1.2.1.12 | NZ_KI912532_1_317115_318125 or NZ_KI912532_1_318216_319217 | -
oxaloacetate carboxy-lyase (pyruvate-forming) | H+-c0 + Oxaloacetate-c0 -> CO2-c0 + Pyruvate-c0 | cytosol | 1.1.1.40 | NZ_KI912532_1_1171643_1172845 or NZ_KI912532_1_247539_246334 or NZ_KI912532_1_3464322_3464810 | -
ATP:pyruvate,water phosphotransferase | H2O-c0 + Pyruvate-c0 + ATP-c0 -> Phosphate-c0 + 3 H+-c0 + AMP-c0 + Phosphoenolpyruvate-c0 | cytosol | 2.7.9.2 | NZ_KI912532_1_2823158_2820798 | -
(S)-malate:NAD+ oxidoreductase | NAD-c0 + L-Malate-c0 <-> H+-c0 + NADH-c0 + Oxaloacetate-c0 | cytosol | 1.1.1.37 | NZ_KI912532_1_2234819_2233836 | -
2-phospho-D-glycerate hydro-lyase (phosphoenolpyruvate-forming) | 2-Phospho-D-glycerate-c0 <-> H2O-c0 + Phosphoenolpyruvate-c0 | cytosol | 4.2.1.11 | NZ_KI912532_1_2787620_2786340 | -
D-Fructose-1,6-bisphosphate 1-phosphohydrolase | H2O-c0 + D-fructose-1,6-bisphosphate-c0 -> Phosphate-c0 + D-fructose-6-phosphate | cytosol | 3.1.3.11 | NZ_KI912532_1_313208_314212 | -
D-glucose-6-phosphate aldose-ketose-isomerase | D-glucose-6-phosphate-c0 <-> D-fructose-6-phosphate | cytosol | 5.3.1.9 | NZ_KI912532_1_1506005_1504437 | -
beta-D-Glucose 6-phosphate ketol-isomerase | beta-D-Glucose 6-phosphate-c0 <-> D-fructose-6-phosphate | cytosol | 5.3.1.9 | NZ_KI912532_1_1506005_1504437 | -
3-Phospho-D-erythronate hydro-lyase | 3-Phospho-D-erythronate <-> H2O-c0 + Phosphoenol-4-deoxy-3-tetrulosonate | cytosol | 4.2.1.11 | NZ_KI912532_1_2787620_2786340 | -
beta-D-Fructose 1,6-bisphosphate 1-phosphohydrolase | H2O-c0 + beta-D-Fructose 1,6-bisphosphate-c0 -> Phosphate-c0 + beta-D-Fructose 6-phosphate-c0 | cytosol | 3.1.3.11 | NZ_KI912532_1_313208_314212 | -
alpha-D-Glucose 6-phosphate ketol-isomerase | alpha-D-Glucose 6-phosphate-c0 <-> beta-D-Fructose 6-phosphate-c0 | cytosol | 5.3.1.9 | NZ_KI912532_1_1506005_1504437 | -
Fructose-bisphosphatase | H2O-c0 + beta-D-Fructose 1,6-bisphosphate-c0 -> Phosphate-c0 + D-fructose-6-phosphate | cytosol | 3.1.3.11 | NZ_KI912532_1_313208_314212 | -
(S)-Malate:NADP+ oxidoreductase(oxaloacetate-decarboxylating) | NADP-c0 + L-Malate-c0 -> CO2-c0 + Pyruvate-c0 + NADPH-c0 | cytosol | 1.1.1.40 | NZ_KI912532_1_1171643_1172845 or NZ_KI912532_1_247539_246334 | -
D-fructose-1,6-bisphosphate D-glyceraldehyde-3-phosphate-lyase (glycerone-phosphate-forming) | D-fructose-1,6-bisphosphate-c0 <-> Glycerone-phosphate-c0 + Glyceraldehyde3-phosphate-c0 | cytosol | 4.1.2.13, 4.1.2.7 | NZ_KI912532_1_322008_323066 | -
D-glyceraldehyde-3-phosphate aldose-ketose-isomerase | Glyceraldehyde3-phosphate-c0 <-> Glycerone-phosphate-c0 | cytosol | 5.3.1.1 | NZ_KI912532_1_23876_23139 | -
Sedoheptulose 1,7-bisphosphate D-glyceraldehyde-3-phosphate-lyase | Sedoheptulose 1,7-bisphosphate-c0 <-> Glycerone-phosphate-c0 + D-Erythrose4-phosphate-c0 | cytosol | 4.1.2.13, 4.1.2.7 | NZ_KI912532_1_322008_323066 | -
D-Fructose 1-phosphate D-glyceraldehyde-3-phosphate-lyase | D-fructose-1-phosphate-c0 <-> Glycerone-phosphate-c0 + D-Glyceraldehyde-c0 | cytosol | 4.1.2.13, 4.1.2.7 | NZ_KI912532_1_322008_323066 | -
beta-D-fructose-1,6-bisphosphate D-glyceraldehyde-3-phosphate-lyase (glycerone-phosphate-forming) | beta-D-Fructose 1,6-bisphosphate-c0 <-> Glycerone-phosphate-c0 + Glyceraldehyde3-phosphate-c0 | cytosol | 4.1.2.13, 4.1.2.7 | NZ_KI912532_1_322008_323066 | -
2-Phospho-D-glycerate 2,3-phosphomutase | 2-Phospho-D-glycerate-c0 <-> 3-Phosphoglycerate-c0 | cytosol | 5.4.2.12 | NZ_KI912532_1_602523_600925 | -
alpha-D-Glucose 6-phosphate ketol-isomerase | D-glucose-6-phosphate-c0 <-> beta-D-Glucose 6-phosphate-c0 | cytosol | 5.3.1.9 | NZ_KI912532_1_1506005_1504437 | -

Genes: NZ_KI912532_1_2823158_2820798, NZ_KI912532_1_1171685_1172851, NZ_KI912532_1_247494_246328, NZ_KI912532_1_1171643_1172845, NZ_KI912532_1_247539_246334, NZ_KI912532_1_3464322_3464810, NZ_KI912532_1_2234819_2233836, NZ_KI912532_1_2787620_2786340, NZ_KI912532_1_313208_314212, NZ_KI912532_1_1506005_1504437, NZ_KI912532_1_23876_23139, NZ_KI912532_1_317115_318125, NZ_KI912532_1_318216_319217, NZ_KI912532_1_322008_323066, NZ_KI912532_1_319259_320434, NZ_KI912532_1_602523_600925

Subsystem: gluconeogenesis I